One subsystem of AGORA2 Helicobacter pylori NAK7, a genome-scale metabolic model of Helicobacter pylori NAK7, version 2.01: 15 reactions and 8 genes.
Reactions are grouped by the subsystem they have in other AGORA2 strains.

- (S)-2-Aceto-2-hydroxybutanoate ⇌ (R)-3-Hydroxy-3-methyl-2-oxopentanoate in the cytoplasm. (S)-2-Aceto-2-hydroxybutanoate isomerase (EC 1.1.1.86, 5.4.99.3), encoded by H047_RS0103020 or WP_024112160.1 or H047_RS0103020 or WP_024112160.1.
- (R)-2,3-Dihydroxy-3-methylpentanoate + Nicotinamide adenine dinucleotide phosphate ⇌ (R)-3-Hydroxy-3-methyl-2-oxopentanoate + proton + Nicotinamide adenine dinucleotide phosphate - reduced in the cytoplasm. (R)-2,3-Dihydroxy-3-methylpentanoate:NADP+ oxidoreductase (EC 1.1.1.86), encoded by H047_RS0103020 or WP_024112160.1 or WP_024112160.1 or H047_RS0103020.
- proton + 2 Pyruvate → (S)-2-Acetolactate + Carbon dioxide in the cytoplasm. acetolactate synthase (EC 2.2.1.6), encoded by WP_024112792.1.
- (S)-2-Acetolactate ⇌ 2-Oxo-3-hydroxyisovalerate in the cytoplasm. (S)-2-Acetolactate isomerase (EC 5.4.99.3, 1.1.1.86), encoded by 1282880.3.595.peg.
- (R)-2,3-Dihydroxy-3-methylbutanoate + Nicotinamide adenine dinucleotide phosphate ⇌ 2-Oxo-3-hydroxyisovalerate + proton + Nicotinamide adenine dinucleotide phosphate - reduced in the cytoplasm. ketol-acid reductoisomerase (2,3-dihydroxy-3-methylbutanoate) (EC 1.1.1.86), encoded by 1282880.3.595.peg.
- (R)-2,3-Dihydroxy-3-methylbutanoate + Nicotinamide adenine dinucleotide phosphate ⇌ (S)-2-Acetolactate + proton + Nicotinamide adenine dinucleotide phosphate - reduced in the cytoplasm. ketol-acid reductoisomerase (2,3-dihydroxy-3-methylbutanoate) (EC 1.1.1.86), encoded by 1282880.3.595.peg.
- proton + Pyruvate + Thiamine diphosphate → Carbon dioxide + Hydroxy ethyl Thiamin diphosphate in the cytoplasm. pyruvatethiamin diphosphate acetaldehydetransferase (EC 2.2.1.6), encoded by WP_024112792.1.
- 2-Oxoglutarate + L-isoleucine ⇌ 3-methyl-2-oxopentanoate + L-glutamate in the cytoplasm. Isoleucine Transaminase (EC 2.6.1.42), encoded by 1282880.3.387_18.peg.
- 3-methyl-2-oxopentanoate + Coenzyme A + Nicotinamide adenine dinucleotide → 2-methylbutanoyl-CoA(4-) + Carbon dioxide + Nicotinamide adenine dinucleotide - reduced in the cytoplasm. 2-oxoisovalerate dehydrogenase (acylating; 3-methyl-2-oxopentanoate) (EC 1.2.1.25), no gene assigned.
- 2-Oxoglutarate + L-leucine ⇌ 4-methyl-2-oxopentanoate + L-glutamate in the cytoplasm. Leucine Transaminase (EC 2.6.1.42, 2.6.1.6, 2.6.1.67), encoded by 1282880.3.387_18.peg.
- 4-methyl-2-oxopentanoate + Coenzyme A + Nicotinamide adenine dinucleotide ⇌ Carbon dioxide + Isovaleryl-CoA + Nicotinamide adenine dinucleotide - reduced in the cytoplasm. 2-oxoisovalerate dehydrogenase (acylating; 4-methyl-2-oxopentaoate) (EC 1.2.1.25), no gene assigned.
- 2-Oxoglutarate + L-valine ⇌ 3-methyl-2-oxobutanoate + L-glutamate in the cytoplasm. Valine Transaminase (EC 2.6.1.42, 2.6.1.6), encoded by 1282880.3.387_18.peg.
- (S)-2-Aceto-2-hydroxybutanoate + proton + Nicotinamide adenine dinucleotide phosphate - reduced ⇌ (R)-2,3-Dihydroxy-3-methylpentanoate + Nicotinamide adenine dinucleotide phosphate in the cytoplasm. ketol-acid reductoisomerase (2-Acetolactate) (EC 1.1.1.86), encoded by 1282880.3.595.peg.
- 2-methylacetoacetyl-CoA(4-) + Coenzyme A → Acetyl-CoA + Propanoyl-CoA in the cytoplasm. 2-Methylacetyl-CoA thiolase (EC 2.3.1.16), encoded by H047_RS0107200.
- Acetoacetate + Succinyl-CoA ⇌ Acetoacetyl-CoA + Succinate in the cytoplasm. 3-oxoacid CoA-transferase (Succinyl-CoA: acetoacetate) (EC 2.8.3.5), encoded by H047_RS0107210 or H047_RS0107205.

Subsystem: Valine, leucine, and isoleucine metabolism